Primary bile acid biosynthesis in Aeromicrobium marinum DSM 15272
Subsystem of 585531.7 (emmamglass/ProbioticsAndWomensHealth), a genome-scale metabolic model of Aeromicrobium marinum DSM 15272. It holds 5 reactions and 2 genes.
The model file names no subsystems; reactions are grouped by the subsystem or pathway that their identifiers have in BiGG, VMH, KEGG or MetaCyc, so a group may be only a fragment of its pathway.
The model names genes by KEGG entries, such as pcay:FRD00_09620. These are probably homologs, not this organism's own genes.

reaction | equation | compartment | EC | gene rule | PMID
3Alpha,7Alpha,24-Trihydroxy-5Beta-Cholestanoyl-Coa Hydro-Lyase [3Alpha,7Alpha-Dihydroxy-5Beta-Cholest-24-Enoyl-Coa-Forming] | H2O + 3alpha,7alpha-Dihydroxy-5beta-cholest-24-enoyl-CoA <=> 3alpha,7alpha,24-Trihydroxy-5beta-cholestanoyl-CoA | cytosol | 4.2.1.107 | pcay:FRD00_09620 | -
(24R,25R)-3alpha,7alpha,12alpha,24-tetrahydroxy-5beta-cholestanoyl-CoA hydro-lyase | (24R,25R)-3alpha,7alpha,12alpha,24-Tetrahydroxy-5beta-cholestan-26- oyl-CoA <=> H2O + 3alpha,7alpha,12alpha-Trihydroxy-5beta-cholest-24-enoyl-CoA | cytosol | 4.2.1.107 | pcay:FRD00_09620 | -
3alpha,7alpha,12alpha,24-tetrahydroxy-5beta-cholestanoyl-CoA:NAD+ oxidoreductase | NAD + (24R,25R)-3alpha,7alpha,12alpha,24-Tetrahydroxy-5beta-cholestan-26- oyl-CoA <=> 3alpha,7alpha,12alpha-Trihydroxy-5beta-24-oxocholestanoyl-CoA + NADH + H+ | cytosol | 1.1.1.35 | pcay:FRD00_09620 | -
3alpha,7alpha-dihydroxy-5beta-cholestanoyl-CoA 25-epimerase | (25R)-3alpha,7alpha-Dihydroxy-5beta-cholestanoyl-CoA <=> (25S)-3alpha,7alpha-Dihydroxy-5beta-cholestanoyl-CoA | cytosol | 5.1.99.4 | aer:AERYTH_16715 | -
3alpha,7alpha,12alpha-trihydroxy-5beta-cholestan-26-oyl-CoA25-epimerase | (25R)-3alpha,7alpha,12alpha-Trihydroxy-5beta-cholestan-26-oyl-CoA <=> (25S)-3alpha,7alpha,12alpha-Trihydroxy-5beta-cholestan-26-oyl-CoA | cytosol | 5.1.99.4 | aer:AERYTH_16715 | -